Path2Models BMID000000142500: Inositol phosphate metabolism
Organism: Streptococcus pyogenes A20
4 reactions and 2 genes.
The model assigns no subsystems; reactions are grouped by the KEGG pathway of their KEGG reaction, so a group may be only a fragment of its pathway. Arrows are two-way because the pipeline did not curate directions.

1. D-glyceraldehyde-3-phosphate aldose-ketose-isomerase (MNXR5115_i), EC 5.3.1.1
   glycerone phosphate ⇌ D-glyceraldehyde 3-phosphate  (intracellular)
   Genes: A20_0551

2. 1D-myo-Inositol 3-phosphate phosphohydrolase (MNXR3546_i), EC 3.1.3.25
   H2O + 1D-myo-inositol 3-phosphate(2-) ⇌ myo-inositol + phosphate  (intracellular)
   Genes: A20_0993c

3. 1D-myo-Inositol 4-phosphate phosphohydrolase (MNXR3547_i), EC 3.1.3.25
   H2O + 1D-myo-inositol 4-phosphate(2-) ⇌ myo-inositol + phosphate  (intracellular)
   Genes: A20_0993c

4. 1D-myo-Inositol 1-phosphate phosphohydrolase (MNXR3542_i), EC 3.1.3.25
   H2O + 1D-myo-inositol 1-phosphate(2-) ⇌ myo-inositol + phosphate  (intracellular)
   Genes: A20_0993c

Genes: A20_0551, A20_0993c